Glucosinolate biosynthesis in Methanocorpusculum labreanum (strain ATCC 43576 / DSM 4855 / Z)
Subsystem of Path2Models BMID000000140416, a genome-scale metabolic model of Methanocorpusculum labreanum (strain ATCC 43576 / DSM 4855 / Z). It holds 3 reactions and 2 genes.
The model assigns no subsystems; reactions are grouped by the KEGG pathway of their KEGG reaction, so a group may be only a fragment of its pathway. Arrows are two-way because the pipeline did not curate directions.

- 3-methyl-2-oxobutanoate + L-glutamate ⇌ L-valine zwitterion + 2-oxoglutarate in the intracellular. L-Valine:2-oxoglutarate aminotransferase (EC 2.6.1.42, 2.6.1.6), encoded by ilvE [Mlab_0476] or MetaCyc_GH7C_493_MONOMER.
- 2-oxoglutarate + L-isoleucine zwitterion ⇌ (S)-3-methyl-2-oxovalerate + L-glutamate in the intracellular. L-Isoleucine:2-oxoglutarate aminotransferase (EC 2.6.1.42, 2.6.1.67), encoded by ilvE [Mlab_0476] or MetaCyc_GH7C_493_MONOMER.
- 4-methyl-2-oxopentanoate + L-glutamate ⇌ L-leucine zwitterion + 2-oxoglutarate in the intracellular. L-Leucine:2-oxoglutarate aminotransferase (EC 2.6.1.42, 2.6.1.6, 2.6.1.67), encoded by ilvE [Mlab_0476] or MetaCyc_GH7C_493_MONOMER.